One subsystem of Path2Models BMID000000142287, a genome-scale metabolic model of Xanthomonas citri subsp. citri Aw12879: 35 reactions and 39 genes.
The model assigns no subsystems; reactions are grouped by the KEGG pathway of their KEGG reaction, so a group may be only a fragment of its pathway. Arrows are two-way because the pipeline did not curate directions.

- CoA + acetoacetyl-CoA(4-) ⇌ 2 acetyl-CoA(4-) in the intracellular. Acetyl-CoA:acetyl-CoA C-acetyltransferase (EC 2.3.1.16, 2.3.1.9), encoded by XCAW_00610 or XCAW_02998.
- dihydrolipoylprotein + acetyl-CoA(4-) ⇌ CoA + [Dihydrolipoyllysine-residue acetyltransferase] S-acetyldihydrolipoyllysine in the intracellular. acetyl-CoA:enzyme N6-(dihydrolipoyl)lysine S-acetyltransferase (EC 2.3.1.12), encoded by XCAW_00854 or XCAW_00856 or XCAW_00857 or XCAW_00990 or XCAW_02793 or XCAW_04361.
- H(+) + [Dihydrolipoyllysine-residue acetyltransferase] S-acetyldihydrolipoyllysine + Thiamine diphosphate ⇌ 2-Hydroxyethyl-ThPP + Enzyme N6-(lipoyl)lysine in the intracellular. R03270 (EC 1.2.4.1), encoded by XCAW_00856 or XCAW_00857 or XCAW_00990 or XCAW_00854 or XCAW_02793 or XCAW_04361.
- H(+) + H(+) + pyruvate + Thiamine diphosphate ⇌ CO(2) + 2-Hydroxyethyl-ThPP in the intracellular. pyruvate:thiamin diphosphate acetaldehydetransferase (decarboxylating) (EC 1.2.4.1, 2.2.1.6, 4.1.1.1), encoded by XCAW_00856 or XCAW_00857 or XCAW_00990 or XCAW_04146 or XCAW_04147 or XCAW_00854 or XCAW_02793 or XCAW_04361.
- H(+) + oxaloacetate + phosphate ⇌ CO(2) + H2O + phosphoenolpyruvate in the intracellular. phosphate:oxaloacetate carboxy-lyase (adding phosphate;phosphoenolpyruvate-forming) (EC 4.1.1.31), encoded by XCAW_03774.
- CO(2) + pyruvate + NADPH ⇌ NADP(+) + (S)-malate in the intracellular. (S)-Malate:NADP+ oxidoreductase(oxaloacetate-decarboxylating) (EC 1.1.1.38, 1.1.1.39, 1.1.1.40, 4.1.1.3), encoded by XCAW_04165.
- H2O + fumarate(2-) ⇌ (S)-malate in the intracellular. (S)-malate hydro-lyase (fumarate-forming) (EC 4.2.1.2), encoded by XCAW_02784 or XCAW_02883.
- H(+) + NADH(2-) + oxaloacetate ⇌ NAD(+) + (S)-malate in the intracellular. (S)-malate:NAD+ oxidoreductase (EC 1.1.1.299, 1.1.1.37, 1.1.1.38), encoded by XCAW_03576.
- H2O + acetyl-CoA(4-) + glyoxylate ⇌ H(+) + CoA + (S)-malate in the intracellular. acetyl-CoA:glyoxylate C-acetyltransferase (thioester-hydrolysing, carboxymethyl-forming) (EC 2.3.3.9, 4.1.3.2), encoded by XCAW_00655.
- NAD(+) + (S)-malate ⇌ NADH(2-) + CO(2) + pyruvate in the intracellular. (S)-malate:NAD+ oxidoreductase (decarboxylating) (EC 1.1.1.38, 1.1.1.39, 1.1.1.40, 4.1.1.3), encoded by XCAW_04165.
- H2O + pyruvate + Ubiquinone ⇌ CO(2) + acetate + Ubiquinol in the intracellular. pyruvate:ubiquinone oxidoreductase (EC 1.2.5.1), encoded by XCAW_00621.
- H2O + acetaldehyde + NAD(+) ⇌ 2 H(+) + NADH(2-) + acetate in the intracellular. Acetaldehyde:NAD+ oxidoreductase (EC 1.17.1.4, 1.2.1.18, 1.2.1.19, 1.2.1.21, 1.2.1.22, 1.2.1.24, 1.2.1.28, 1.2.1.3, 1.2.1.31, 1.2.1.32, 1.2.1.36, 1.2.1.39, 1.2.1.41, 1.2.1.46, 1.2.1.47, 1.2.1.48, 1.2.1.5, 1.2.1.69, 1.2.1.8, 1.5.1.12), encoded by XCAW_00057 or XCAW_00518 or XCAW_02596.
- H(+) + acetate + ATP ⇌ diphosphate(3-) + acetyl AMP in the intracellular. ATP:acetate adenylyltransferase (EC 6.2.1.1), encoded by XCAW_00118.
- H(+) + AMP + acetyl-CoA(4-) ⇌ CoA + acetyl AMP in the intracellular. acetyl adenylate:CoA acetyltransferase (EC 6.2.1.1), encoded by XCAW_00118.
- H2O + NADP(+) + acetaldehyde ⇌ 2 H(+) + acetate + NADPH in the intracellular. Acetaldehyde:NADP+ oxidoreductase (EC 1.2.1.3, 1.2.1.4, 1.2.1.5), encoded by XCAW_00057 or XCAW_00518 or XCAW_02596.
- H2O + acetyl phosphate(2-) ⇌ H(+) + acetate + phosphate in the intracellular. Acetyl phosphate phosphohydrolase (EC 3.6.1.7), encoded by XCAW_03643.
- CoA + acetate + ATP ⇌ acetyl-CoA(4-) + ADP + phosphate in the intracellular. Acetate:CoA ligase (ADP-forming) (EC 6.2.1.13), encoded by XCAW_00118.
- H2O + acetyl-CoA(4-) + 3-methyl-2-oxobutanoate ⇌ H(+) + CoA + (2S)-2-isopropylmalate(2-) in the intracellular. acetyl-CoA:3-methyl-2-oxobutanoate C-acetyltransferase (thioester-hydrolysing, carboxymethyl-forming) (EC 2.3.3.13, 4.1.3.12), encoded by XCAW_04149.
- H(+) + malonyl-CoA(5-) + ADP + phosphate ⇌ acetyl-CoA(4-) + ATP + bicarbonate in the intracellular. Acetyl-CoA:carbon-dioxide ligase (ADP-forming) (EC 6.4.1.2), encoded by XCAW_00942 or XCAW_00944 or XCAW_01460 or XCAW_02939.
- CoA + pyruvate ⇌ acetyl-CoA(4-) + formate in the intracellular. Acetyl-CoA:formate C-acetyltransferase (EC 1.97.1.4, 2.3.1.54), encoded by XCAW_00854 or XCAW_00856 or XCAW_00857 or XCAW_00990 or XCAW_02793 or XCAW_04361.
- H(+) + CO(2) + reduced ferredoxin + acetyl-CoA(4-) ⇌ CoA + oxidized ferredoxin + pyruvate in the intracellular. pyruvate:ferredoxin 2-oxidoreductase (CoA-acetylating) (EC 1.2.7.-, 1.2.7.1), encoded by XCAW_00854 or XCAW_00856 or XCAW_00857 or XCAW_00990 or XCAW_02793 or XCAW_04361.
- pyruvate + ATP ⇌ H(+) + ADP + phosphoenolpyruvate in the intracellular. ATP:pyruvate 2-O-phosphotransferase (EC 2.7.1.40), encoded by XCAW_04038 or XCAW_01809 or XCAW_01783.
- H2O + pyruvate + ATP ⇌ 2 H(+) + AMP + phosphoenolpyruvate + phosphate in the intracellular. ATP:pyruvate,water phosphotransferase (EC 2.7.9.2), encoded by XCAW_01783 or XCAW_04038.
- pyruvate + ribonucleoside triphosphate ⇌ ribonucleoside diphosphate + phosphoenolpyruvate in the intracellular. NTP:pyruvate O2-phosphotransferase (EC 2.7.1.40), encoded by XCAW_04038 or XCAW_01783.
- CO(2) + ADP + phosphoenolpyruvate ⇌ ATP + oxaloacetate in the intracellular. ATP:oxaloacetate carboxy-lyase (transphosphorylating;phosphoenolpyruvate-forming) (EC 4.1.1.49), encoded by XCAW_03774.
- pyruvate + (S)-malate ⇌ (S)-lactate + oxaloacetate in the intracellular. (S)-Lactate:oxaloacetate oxidoreductase (EC 1.1.99.7), encoded by XCAW_00523.
- 2 H(+) + pyruvate + 2 ferrocytochrome c ⇌ (S)-lactate + 2 ferricytochrome c in the intracellular. (S)-Lactate:ferricytochrome-c 2-oxidoreductase (EC 1.1.2.3), encoded by XCAW_00523.
- H(+) + NADH(2-) + pyruvate ⇌ (S)-lactate + NAD(+) in the intracellular. (S)-Lactate:NAD+ oxidoreductase (EC 1.1.1.27), encoded by XCAW_00523.
- H(+) + NADH(2-) + Enzyme N6-(lipoyl)lysine ⇌ dihydrolipoylprotein + NAD(+) in the intracellular. enzyme N6-(dihydrolipoyl)lysine:NAD+ oxidoreductase (EC 1.8.1.4), encoded by XCAW_02793 or XCAW_04361 or XCAW_02791 or XCAW_02792 or XCAW_00854 or XCAW_00856 or XCAW_00857 or XCAW_00990.
- H(+) + NADH(2-) + pyruvate ⇌ (R)-lactate + NAD(+) in the intracellular. (R)-Lactate:NAD+ oxidoreductase (EC 1.1.1.28), encoded by XCAW_03819.
- H(+) + oxaloacetate + GTP ⇌ CO(2) + GDP(2-) + phosphoenolpyruvate in the intracellular. GTP:oxaloacetate carboxy-lyase (adding GTP;phosphoenolpyruvate-forming) (EC 4.1.1.32), encoded by XCAW_03774.
- H(+) + CO(2) + phosphoenolpyruvate + IDP ⇌ ITP(3-) + oxaloacetate in the intracellular. ITP:oxaloacetate carboxy-lyase (adding ITP; phosphoenolpyruvate-forming) (EC 4.1.1.32, 4.1.1.49), encoded by XCAW_03774.
- H(+) + oxaloacetate + NADPH ⇌ NADP(+) + (S)-malate in the intracellular. (S)-malate:NADP+ oxidoreductase (EC 1.1.1.299, 1.1.1.82), encoded by XCAW_03576.
- methylglyoxal + glutathione ⇌ (R)-S-lactoylglutathionate(1-) in the intracellular. (R)-S-Lactoylglutathione methylglyoxal-lyase (isomerizing) (EC 4.4.1.5), encoded by XCAW_04333.
- succinate(2-) + Ubiquinone ⇌ Ubiquinol + fumarate(2-) in the intracellular. Succinate:ubiquinone oxidoreductase (EC 1.3.5.1), encoded by XCAW_01743 or XCAW_01745 or XCAW_01746 or XCAW_01747.

Genes: XCAW_00057, XCAW_00518, XCAW_02596, XCAW_00856, XCAW_00857, XCAW_00990, XCAW_04146, XCAW_04147, XCAW_00854, XCAW_02793, XCAW_04361, XCAW_04038, XCAW_01809, XCAW_01783, XCAW_02791, XCAW_02792, XCAW_02784, XCAW_02883, XCAW_03576, XCAW_00610, XCAW_02998, XCAW_04149, XCAW_03774, XCAW_04333, XCAW_03819, XCAW_04165, XCAW_00655, XCAW_00523, XCAW_00621, XCAW_00118, XCAW_00942, XCAW_00944, XCAW_01460, XCAW_02939, XCAW_03643, XCAW_01743, XCAW_01745, XCAW_01746, XCAW_01747

Subsystem: Pyruvate metabolism